Biosynthesis of cofactors - Gordonia terrae (part 2 of 2)
KEGG pathway gta01240
Organism: Gordonia terrae (Prokaryotes > Bacteria > Actinomycetota > Gordonia)
Derived from the reference map by orthology, which does not show that the pathway is active here.

[Menaquinone biosynthesis, chorismate (+ polyprenyl-PP) => menaquinol (module M00116, partly present)]
Step 9: Demethylmenaquinol => Menaquinol. Demethylmenaquinol + S-Adenosyl-L-methionine <=> Menaquinol + S-Adenosyl-L-homocysteine (R09736, EC 2.1.1.163). Catalysed by demethylmenaquinone methyltransferase / 2-methoxy-6-polyprenyl-1,4-benzoquinol methylase: BCM27_05865.

[Cobalamin biosynthesis, cobyrinate a,c-diamide => cobalamin (module M00122, partly present)]
Step 1: Cob(II)yrinate a,c diamide => Adenosyl cobyrinate a,c diamide. 2 ATP + 2 Cob(II)yrinate a,c diamide + [Reduced NADPH---hemoprotein reductase] <=> 2 Triphosphate + 2 Adenosyl cobyrinate a,c diamide + [Oxidized NADPH---hemoprotein reductase] (R12184, EC 2.5.1.17). Catalysed by cob(I)alamin adenosyltransferase: BCM27_10040; cob(I)alamin adenosyltransferase: BCM27_11065.
Step 2: Adenosyl cobyrinate a,c diamide => Adenosyl cobyrinate hexaamide. Adenosyl cobyrinate a,c diamide + 4 L-Glutamine + 4 ATP + 4 H2O <=> Adenosyl cobyrinate hexaamide + 4 L-Glutamate + 4 Orthophosphate + 4 ADP (R05225, EC 6.3.5.10). Catalysed by adenosylcobyric acid synthase: BCM27_11030.
Step 3: Adenosyl cobyrinate hexaamide => Adenosyl cobinamide. ATP + Adenosyl cobyrinate hexaamide + (R)-1-Aminopropan-2-ol <=> ADP + Orthophosphate + Adenosyl cobinamide (R07302, EC 6.3.1.10). Catalysed by adenosylcobinamide-phosphate synthase: BCM27_15865.
Step 4: Adenosyl cobinamide => Adenosyl cobinamide phosphate. Reaction R05221 or R06558. No gene is listed for this step.
* Alternative to steps 3-4: Adenosyl cobyrinate hexaamide => Adenosyl cobinamide phosphate. Adenosyl cobyrinate hexaamide + D-1-Aminopropan-2-ol O-phosphate + ATP <=> Adenosyl cobinamide phosphate + ADP + Orthophosphate (R06529, EC 6.3.1.10). Catalysed by adenosylcobinamide-phosphate synthase: BCM27_15865.
Step 5: Adenosyl cobinamide phosphate => Adenosine-GDP-cobinamide. Reaction R05222. No gene is listed for this step.
Step 6: New starting compound: Dimethylbenzimidazole => N1-(5-Phospho-alpha-D-ribosyl)-5,6-dimethylbenzimidazole. Nicotinate D-ribonucleotide + Dimethylbenzimidazole <=> Nicotinate + N1-(5-Phospho-alpha-D-ribosyl)-5,6-dimethylbenzimidazole + H+ (R04148, EC 2.4.2.21). Catalysed by nicotinate-nucleotide--dimethylbenzimidazole phosphoribosyltransferase: BCM27_15705.
Step 7: N1-(5-Phospho-alpha-D-ribosyl)-5,6-dimethylbenzimidazole => alpha-Ribazole. N1-(5-Phospho-alpha-D-ribosyl)-5,6-dimethylbenzimidazole + H2O <=> alpha-Ribazole + Orthophosphate (R04594, EC 3.1.3.73). Catalysed by alpha-ribazole phosphatase: BCM27_15825.
Step 8: Adenosine-GDP-cobinamide + alpha-Ribazole => Cobamide coenzyme. Cobamide coenzyme + GMP <=> Adenosine-GDP-cobinamide + alpha-Ribazole (R05223, EC 2.7.8.26). Catalysed by adenosylcobinamide-GDP ribazoletransferase: BCM27_15710.

[De novo pyrimidine biosynthesis, glutamine (+ PRPP) => UMP (module M00051, partly present)]
Step 1: L-Glutamine => Carbamoyl phosphate. 2 ATP + L-Glutamine + HCO3- + H2O <=> 2 ADP + Orthophosphate + L-Glutamate + Carbamoyl phosphate (R00575, EC 6.3.5.5). Catalysed by carbamoyl-phosphate synthase large subunit: BCM27_12050; carbamoyl-phosphate synthase small subunit: BCM27_12045.
Step 2: Carbamoyl phosphate => N-Carbamoyl-L-aspartate. Carbamoyl phosphate + L-Aspartate <=> Orthophosphate + N-Carbamoyl-L-aspartate (R01397, EC 2.1.3.2). Catalysed by aspartate carbamoyltransferase catalytic subunit: BCM27_12030.
Step 3: N-Carbamoyl-L-aspartate => (S)-Dihydroorotate. (S)-Dihydroorotate + H2O <=> N-Carbamoyl-L-aspartate (R01993, EC 3.5.2.3). Catalysed by dihydroorotase: pyrC (BCM27_12035).
Step 4: (S)-Dihydroorotate => Orotate. (S)-Dihydroorotate + Quinone <=> Orotate + Hydroquinone (R01868, EC 1.3.5.2). Catalysed by dihydroorotate dehydrogenase: BCM27_12495.
Step 5: Orotate + 5-Phospho-alpha-D-ribose 1-diphosphate => Orotidine 5'-phosphate. Orotidine 5'-phosphate + Diphosphate <=> Orotate + 5-Phospho-alpha-D-ribose 1-diphosphate (R01870, EC 2.4.2.10). Catalysed by orotate phosphoribosyltransferase: BCM27_20995.
Step 6: Orotidine 5'-phosphate => UMP. Orotidine 5'-phosphate <=> UMP + CO2 (R00965, EC 4.1.1.23). Catalysed by orotidine-5'-phosphate decarboxylase: BCM27_12055.

[Pantothenate biosynthesis, valine/L-aspartate => pantothenate (module M00119, partly present)]
Step 1: L-Valine <=> 3-Methyl-2-oxobutanoic acid. L-Valine + 2-Oxoglutarate <=> 3-Methyl-2-oxobutanoic acid + L-Glutamate (R01214, EC 2.6.1.42). Catalysed by branched-chain amino acid aminotransferase: BCM27_15715.
Step 2: 3-Methyl-2-oxobutanoic acid => 2-Dehydropantoate. 5,10-Methylenetetrahydrofolate + 3-Methyl-2-oxobutanoic acid + H2O <=> Tetrahydrofolate + 2-Dehydropantoate (R01226, EC 2.1.2.11). Catalysed by 3-methyl-2-oxobutanoate hydroxymethyltransferase: BCM27_15800.
Step 3: 2-Dehydropantoate => (R)-Pantoate. Reaction R02472. No gene is listed for this step.
Step 4: New starting compound: L-Aspartate => beta-Alanine. L-Aspartate <=> beta-Alanine + CO2 (R00489, EC 4.1.1.11). Catalysed by aspartate 1-decarboxylase: BCM27_20615.
Step 5: (R)-Pantoate + beta-Alanine => Pantothenate. ATP + (R)-Pantoate + beta-Alanine <=> AMP + Diphosphate + Pantothenate (R02473, EC 6.3.2.1). Catalysed by pantoate--beta-alanine ligase: BCM27_20620.

[Molybdenum cofactor biosynthesis, GTP => molybdenum cofactor (module M00880, partly present)]
Step 1: GTP => (8S)-3',8-Cyclo-7,8-dihydroguanosine 5'-triphosphate. GTP + S-Adenosyl-L-methionine + Reduced acceptor <=> (8S)-3',8-Cyclo-7,8-dihydroguanosine 5'-triphosphate + 5'-Deoxyadenosine + L-Methionine + Acceptor (R09394, EC 4.1.99.22). Catalysed by GTP 3',8-cyclase: BCM27_06800.
Step 2: (8S)-3',8-Cyclo-7,8-dihydroguanosine 5'-triphosphate => Precursor Z. (8S)-3',8-Cyclo-7,8-dihydroguanosine 5'-triphosphate + H2O <=> Precursor Z + Diphosphate (R11372, EC 4.6.1.17). Catalysed by cyclic pyranopterin monophosphate synthase: BCM27_06775.
Step 3: Precursor Z => Molybdopterin. Precursor Z + 2 Thiocarboxy-[sulfur-carrier protein] <=> Molybdopterin + 2 Sulfur-carrier protein (R09395, EC 2.8.1.12). Catalysed by molybdopterin synthase catalytic subunit: BCM27_06785.
Step 4: Molybdopterin => Adenylated molybdopterin. Reaction R09726. No gene is listed for this step.
Step 5: Adenylated molybdopterin => Molybdoenzyme molybdenum cofactor. Adenylated molybdopterin + Molybdate <=> Molybdoenzyme molybdenum cofactor + AMP + H2O (R09735, EC 2.10.1.1). Catalysed by molybdopterin molybdotransferase: BCM27_03480, BCM27_07595.

[C1-unit interconversion, prokaryotes (module M00140, partly present)]
Step 1: Tetrahydrofolate => 5,10-Methylenetetrahydrofolate. 5,10-Methylenetetrahydrofolate + Glycine + H2O <=> Tetrahydrofolate + L-Serine (R00945, EC 2.1.2.1). Catalysed by glycine hydroxymethyltransferase: BCM27_01055, BCM27_08670, BCM27_09980.
Step 2: 5,10-Methylenetetrahydrofolate <=> 5,10-Methenyltetrahydrofolate. 5,10-Methylenetetrahydrofolate + NADP+ <=> 5,10-Methenyltetrahydrofolate + NADPH (R01220, EC 1.5.1.5). Catalysed by methylenetetrahydrofolate dehydrogenase (NADP+) / methenyltetrahydrofolate cyclohydrolase: BCM27_09095.
Step 3: 5,10-Methenyltetrahydrofolate <=> 10-Formyltetrahydrofolate. 5,10-Methenyltetrahydrofolate + H2O <=> 10-Formyltetrahydrofolate + H+ (R01655, EC 3.5.4.9). Catalysed by methylenetetrahydrofolate dehydrogenase (NADP+) / methenyltetrahydrofolate cyclohydrolase: BCM27_09095.
Step 4: 10-Formyltetrahydrofolate => Tetrahydrofolate. Reaction R00943. No gene is listed for this step.

[Thiamine biosynthesis, archaea, AIR (+ NAD+) => TMP/TPP (module M00896, partly present)]
Step 1: Glycine + NAD+ => ADP-5-ethyl-4-methylthiazole-2-carboxylate. Reaction R12026. No gene is listed for this step.
Step 2: ADP-5-ethyl-4-methylthiazole-2-carboxylate => 2-(2-Carboxy-4-methylthiazol-5-yl)ethyl phosphate. Reaction R10711. No gene is listed for this step.
Step 3: New starting compound: Aminoimidazole ribotide => 4-Amino-2-methyl-5-(phosphooxymethyl)pyrimidine. Reaction R03472. No gene is listed for this step.
Step 4: 4-Amino-2-methyl-5-(phosphooxymethyl)pyrimidine => 4-Amino-5-hydroxymethyl-2-methylpyrimidine diphosphate. ATP + 4-Amino-2-methyl-5-(phosphooxymethyl)pyrimidine <=> ADP + 4-Amino-5-hydroxymethyl-2-methylpyrimidine diphosphate (R04509, EC 2.7.4.7). Catalysed by hydroxymethylpyrimidine/phosphomethylpyrimidine kinase: BCM27_03280.
Step 5: 4-Amino-5-hydroxymethyl-2-methylpyrimidine diphosphate + 2-(2-Carboxy-4-methylthiazol-5-yl)ethyl phosphate => Thiamin monophosphate. 4-Amino-5-hydroxymethyl-2-methylpyrimidine diphosphate + 2-(2-Carboxy-4-methylthiazol-5-yl)ethyl phosphate <=> Thiamin monophosphate + Diphosphate + CO2 (R10712, EC 2.5.1.3). Catalysed by thiamine-phosphate pyrophosphorylase: BCM27_22740.
Step 6: Thiamin monophosphate => Thiamin diphosphate. ATP + Thiamin monophosphate <=> ADP + Thiamin diphosphate (R00617, EC 2.7.4.16). Catalysed by thiamine-monophosphate kinase: BCM27_16515.

[Further reactions]
* Cobalt-sirohydrochlorin => Cobalt-factor III. Cobalt-sirohydrochlorin + S-Adenosyl-L-methionine <=> Cobalt-factor III + S-Adenosyl-L-homocysteine (R05808, EC 2.1.1.151). Catalysed by precorrin-2 C20-methyltransferase / precorrin-3B C17-methyltransferase: BCM27_12735.
* Cobalt-precorrin 4 => Cobalt-precorrin 5A. Cobalt-precorrin 4 + S-Adenosyl-L-methionine <=> Cobalt-precorrin 5A + S-Adenosyl-L-homocysteine (R05810, EC 2.1.1.271). Catalysed by precorrin-4/cobalt-precorrin-4 C11-methyltransferase: BCM27_12725.
* Cobalt-precorrin 6 => Cobalt-dihydro-precorrin 6. Cobalt-precorrin 6 + NADH + H+ <=> Cobalt-dihydro-precorrin 6 + NAD+ (R05812, EC 1.3.1.106). Catalysed by precorrin-6A/cobalt-precorrin-6A reductase: BCM27_12730.
* Cobalt-dihydro-precorrin 6 => Cobalt-precorrin 7. Cobalt-dihydro-precorrin 6 + S-Adenosyl-L-methionine <=> Cobalt-precorrin 7 + S-Adenosyl-L-homocysteine + CO2 (R07774, EC 2.1.1.196). Catalysed by precorrin-6B C5,15-methyltransferase / cobalt-precorrin-6B C5,C15-methyltransferase: BCM27_12720.
* Cobalt-precorrin 7 => Cobalt-precorrin 8. Cobalt-precorrin 7 + S-Adenosyl-L-methionine <=> Cobalt-precorrin 8 + S-Adenosyl-L-homocysteine (R07775, EC 2.1.1.289). Catalysed by precorrin-6B C5,15-methyltransferase / cobalt-precorrin-6B C5,C15-methyltransferase: BCM27_12720.
* Cobalt-precorrin 8 <=> Cobyrinate (R05814, EC 5.4.99.60). Catalysed by precorrin-8X/cobalt-precorrin-8 methylmutase: cobH.
* Cobyrinate => Cob(II)yrinate a,c diamide. Cobyrinate + 2 L-Glutamine + 2 ATP + 2 H2O <=> Cob(II)yrinate a,c diamide + 2 L-Glutamate + 2 ADP + 2 Orthophosphate (R05815, EC 6.3.5.11). Catalysed by cobyrinic acid a,c-diamide synthase: BCM27_11070.
* Malonyl-[acp] methyl ester => 3-Ketoglutaryl-[acp] methyl ester. Malonyl-[acp] methyl ester + Malonyl-[acyl-carrier protein] <=> 3-Ketoglutaryl-[acp] methyl ester + CO2 + Acyl-carrier protein (R10115, EC 2.3.1.179). Catalysed by 3-oxoacyl-[acyl-carrier-protein] synthase II: BCM27_13270.
* 3-Ketoglutaryl-[acp] methyl ester => 3-Hydroxyglutaryl-[acp] methyl ester. 3-Ketoglutaryl-[acp] methyl ester + NADPH + H+ <=> 3-Hydroxyglutaryl-[acp] methyl ester + NADP+ (R10116, EC 1.1.1.100). Catalysed by 3-oxoacyl-[acyl-carrier protein] reductase: BCM27_07980, BCM27_08090, BCM27_08840, BCM27_09480, BCM27_16300, BCM27_16320, BCM27_16345, BCM27_16640, BCM27_16645, BCM27_17740, BCM27_19180, BCM27_19785, BCM27_22955, BCM27_23405.
* Glutaryl-[acp] methyl ester => 3-Ketopimeloyl-[acp] methyl ester. Glutaryl-[acp] methyl ester + Malonyl-[acyl-carrier protein] <=> 3-Ketopimeloyl-[acp] methyl ester + CO2 + Acyl-carrier protein (R10119, EC 2.3.1.179). Catalysed by 3-oxoacyl-[acyl-carrier-protein] synthase II: BCM27_13270.
* 3-Ketopimeloyl-[acp] methyl ester => 3-Hydroxypimeloyl-[acp] methyl ester. 3-Ketopimeloyl-[acp] methyl ester + NADPH + H+ <=> 3-Hydroxypimeloyl-[acp] methyl ester + NADP+ (R10120, EC 1.1.1.100). Catalysed by 3-oxoacyl-[acyl-carrier protein] reductase: BCM27_07980, BCM27_08090, BCM27_08840, BCM27_09480, BCM27_16300, BCM27_16320, BCM27_16345, BCM27_16640, BCM27_16645, BCM27_17740, BCM27_19180, BCM27_19785, BCM27_22955, BCM27_23405.
* 2-Methoxy-6-all-trans-polyprenyl-1,4-benzoquinol => 5-Methoxy-2-methyl-3-(all-trans-polyprenyl)benzene-1,4-diol. S-Adenosyl-L-methionine + 2-Methoxy-6-all-trans-polyprenyl-1,4-benzoquinol <=> S-Adenosyl-L-homocysteine + 5-Methoxy-2-methyl-3-(all-trans-polyprenyl)benzene-1,4-diol (R09737, EC 2.1.1.201). Catalysed by demethylmenaquinone methyltransferase / 2-methoxy-6-polyprenyl-1,4-benzoquinol methylase: BCM27_05865.
* Glycine => Iminoglycine. Glycine + Oxygen <=> Iminoglycine + Hydrogen peroxide (R07463, EC 1.4.3.19). Catalysed by glycine oxidase: BCM27_22735.
* D-Fructose 6-phosphate => D-Mannose 6-phosphate. D-Mannose 6-phosphate <=> D-Fructose 6-phosphate (R00772, EC 5.3.1.8). Catalysed by mannose-6-phosphate isomerase: BCM27_16945.
* D-Mannose 1-phosphate => GDP-mannose. GTP + D-Mannose 1-phosphate <=> Diphosphate + GDP-mannose (R00885, EC 2.7.7.13). Catalysed by mannose-1-phosphate guanylyltransferase: BCM27_09670.
* D-Glucose 1-phosphate => UDP-glucose. UTP + D-Glucose 1-phosphate <=> Diphosphate + UDP-glucose (R00289, EC 2.7.7.9). Catalysed by UTP--glucose-1-phosphate uridylyltransferase: BCM27_07590.
* UDP-glucose => UDP-glucuronate. UDP-glucose + H2O + 2 NAD+ <=> UDP-glucuronate + 2 NADH + 2 H+ (R00286, EC 1.1.1.22). Catalysed by UDPglucose 6-dehydrogenase: BCM27_06310, BCM27_22485.
* 2-Oxo-3-hydroxy-4-phosphobutanoate <=> O-Phospho-4-hydroxy-L-threonine. O-Phospho-4-hydroxy-L-threonine + 2-Oxoglutarate <=> 2-Oxo-3-hydroxy-4-phosphobutanoate + L-Glutamate (R05085, EC 2.6.1.52). Catalysed by phosphoserine aminotransferase: BCM27_06915.
* Pyridoxine phosphate => Pyridoxal phosphate. Pyridoxine phosphate + Oxygen <=> Hydrogen peroxide + Pyridoxal phosphate (R00278, EC 1.4.3.5). Catalysed by pyridoxamine 5'-phosphate oxidase: BCM27_06935, BCM27_21510.
* (2S)-2-Phospholactate => (2S)-Lactyl-2-diphospho-5'-guanosine. (2S)-2-Phospholactate + GTP <=> (2S)-Lactyl-2-diphospho-5'-guanosine + Diphosphate (R09397, EC 2.7.7.68). Catalysed by 2-phospho-L-lactate/phosphoenolpyruvate guanylyltransferase: BCM27_16535.
* (2S)-Lactyl-2-diphospho-5'-guanosine + 7,8-Didemethyl-8-hydroxy-5-deazariboflavin => Coenzyme F420-0. 7,8-Didemethyl-8-hydroxy-5-deazariboflavin + (2S)-Lactyl-2-diphospho-5'-guanosine <=> Coenzyme F420-0 + GMP (R09398, EC 2.7.8.28). Catalysed by LPPG:FO 2-phospho-L-lactate transferase: BCM27_16970.
* 3-Aminopropanal => beta-Alanine. 3-Aminopropanal + NAD+ + H2O <=> beta-Alanine + NADH + H+ (R00904, EC 1.2.1.3). Catalysed by aldehyde dehydrogenase (NAD+): BCM27_04515, BCM27_04910, BCM27_05300, BCM27_06140, BCM27_08400, BCM27_18915, BCM27_18990, BCM27_19825, BCM27_22020, BCM27_24180.
* 8-Amino-7-(carboxyamino)nonanoate => Dethiobiotin. 8-Amino-7-(carboxyamino)nonanoate + ATP <=> Dethiobiotin + ADP + Orthophosphate (R12934, EC 6.3.3.3). Catalysed by dethiobiotin synthetase: BCM27_15235.
* D-Ribose 5-phosphate + D-Glyceraldehyde 3-phosphate + L-Glutamine => Pyridoxal phosphate. D-Ribose 5-phosphate + D-Glyceraldehyde 3-phosphate + L-Glutamine <=> Pyridoxal phosphate + L-Glutamate + 3 H2O + Orthophosphate (R10089, EC 4.3.3.6). Catalysed by pyridoxal 5'-phosphate synthase pdxS subunit: BCM27_11815; pyridoxal 5'-phosphate synthase pdxT subunit: BCM27_11840.
* Chorismate => 4-Amino-4-deoxychorismate. Chorismate + L-Glutamine <=> 4-Amino-4-deoxychorismate + L-Glutamate (R01716, EC 2.6.1.85). Catalysed by para-aminobenzoate synthetase component II: BCM27_00200; para-aminobenzoate synthetase component I: BCM27_07815; para-aminobenzoate synthetase: BCM27_14225.
* 4-Amino-4-deoxychorismate => 4-Aminobenzoate. 4-Amino-4-deoxychorismate <=> 4-Aminobenzoate + Pyruvate (R05553, EC 4.1.3.38). Catalysed by 4-amino-4-deoxychorismate lyase: BCM27_05275.
* Phylloquinone => Phylloquinol. Phylloquinone + NADH + H+ <=> Phylloquinol + NAD+ (R03816, EC 1.6.5.2). Catalysed by NAD(P)H dehydrogenase (quinone): BCM27_00275; NAD(P)H dehydrogenase (quinone): BCM27_16070.
* Heme => Heme O. Heme + H2O + trans,trans-Farnesyl diphosphate <=> Heme O + Diphosphate (R07411, EC 2.5.1.141). Catalysed by heme o synthase: BCM27_12230.
* Heme O => Heme A. Heme O + H2O + 2 Acceptor <=> Heme A + 2 Reduced acceptor (R07412, EC 1.17.99.9). Catalysed by heme a synthase: BCM27_12245.
* GTP => 7,8-Dihydroneopterin 3'-triphosphate. GTP + H2O <=> 7,8-Dihydroneopterin 3'-triphosphate + Formate (R00424, EC 3.5.4.16). Catalysed by GTP cyclohydrolase IA: BCM27_20665.
* 4-Methyl-5-(2-phosphooxyethyl)thiazole + 4-Amino-5-hydroxymethyl-2-methylpyrimidine diphosphate => Thiamin monophosphate. 4-Amino-5-hydroxymethyl-2-methylpyrimidine diphosphate + 4-Methyl-5-(2-phosphooxyethyl)thiazole <=> Diphosphate + Thiamin monophosphate (R03223, EC 2.5.1.3). Catalysed by thiamine-phosphate pyrophosphorylase: BCM27_22740.
* Menaquinone => Menaquinol. Menaquinone + H+ + NADH <=> Menaquinol + NAD+ (R02964, EC 1.6.5.2). Catalysed by NAD(P)H dehydrogenase (quinone): BCM27_00275; NAD(P)H dehydrogenase (quinone): BCM27_16070.
* NAD+ => NADP+. ATP + NAD+ <=> ADP + NADP+ (R00104, EC 2.7.1.23). Catalysed by NAD+ kinase: BCM27_14335.
* Dihydrofolate <=> Folate. Dihydrofolate + NAD+ <=> Folate + NADH + H+ (R02235, EC 1.5.1.3). Catalysed by dihydrofolate reductase: BCM27_11275.
* Folate => Tetrahydrofolate. Tetrahydrofolate + 2 NAD+ <=> Folate + 2 NADH + 2 H+ (R00937, EC 1.5.1.3). Catalysed by dihydrofolate reductase: BCM27_11275.
* Tetrahydrofolate <=> THF-L-glutamate. ATP + Tetrahydrofolate + L-Glutamate <=> ADP + Orthophosphate + THF-L-glutamate (R00942, EC 6.3.2.17). Catalysed by dihydrofolate synthase / folylpolyglutamate synthase: BCM27_10655.
* Folate => Tetrahydrofolate. Tetrahydrofolate + 2 NADP+ <=> Folate + 2 NADPH + 2 H+ (R00940, EC 1.5.1.3). Catalysed by dihydrofolate reductase: BCM27_11275.
* Dihydrofolate <=> Folate. Dihydrofolate + NADP+ <=> Folate + NADPH + H+ (R02236, EC 1.5.1.3). Catalysed by dihydrofolate reductase: BCM27_11275.
* Thiamine => 5-(2-Hydroxyethyl)-4-methylthiazole + 4-Amino-5-hydroxymethyl-2-methylpyrimidine. Thiamine + H2O <=> 4-Amino-5-hydroxymethyl-2-methylpyrimidine + 5-(2-Hydroxyethyl)-4-methylthiazole + H+ (R02133, EC 3.5.99.2). Catalysed by thiaminase (transcriptional activator TenA): BCM27_19980.
* 4-Amino-5-hydroxymethyl-2-methylpyrimidine => 4-Amino-2-methyl-5-(phosphooxymethyl)pyrimidine. ATP + 4-Amino-5-hydroxymethyl-2-methylpyrimidine <=> ADP + 4-Amino-2-methyl-5-(phosphooxymethyl)pyrimidine (R03471, EC 2.7.1.49). Catalysed by hydroxymethylpyrimidine/phosphomethylpyrimidine kinase: BCM27_03280.
* Enzyme N6-(dihydrolipoyl)lysine <=> Enzyme N6-(lipoyl)lysine. Enzyme N6-(dihydrolipoyl)lysine + NAD+ <=> Enzyme N6-(lipoyl)lysine + NADH + H+ (R07618, EC 1.8.1.4). Catalysed by dihydrolipoyl dehydrogenase: BCM27_03755, BCM27_24270, BCM27_24775.
* Pyridoxal <=> Pyridoxal phosphate. ATP + Pyridoxal <=> ADP + Pyridoxal phosphate (R00174, EC 2.7.1.35). Catalysed by pyridoxine kinase: BCM27_13350.
* L-Methionine => S-Adenosyl-L-methionine. Orthophosphate + Diphosphate + S-Adenosyl-L-methionine <=> ATP + L-Methionine + H2O (R00177, EC 2.5.1.6). Catalysed by S-adenosylmethionine synthetase: BCM27_12080.
* Nicotinamide => Nicotinate. Nicotinamide + H2O <=> Nicotinate + Ammonia (R01268, EC 3.5.1.19). Catalysed by nicotinamidase/pyrazinamidase: BCM27_10160.
* Nicotinate => Nicotinate D-ribonucleotide. Nicotinate D-ribonucleotide + Diphosphate + ADP + Orthophosphate <=> Nicotinate + 5-Phospho-alpha-D-ribose 1-diphosphate + ATP + H2O + H+ (R01724, EC 6.3.4.21). Catalysed by nicotinate phosphoribosyltransferase: BCM27_10165.
* Cob(I)alamin => Cobamide coenzyme. ATP + Cob(I)alamin <=> Triphosphate + Cobamide coenzyme (R01492, EC 2.5.1.17). Catalysed by cob(I)alamin adenosyltransferase: BCM27_10040; cob(I)alamin adenosyltransferase: BCM27_11065.
* Pyridoxine <=> Pyridoxine phosphate. ATP + Pyridoxine <=> ADP + Pyridoxine phosphate (R01909, EC 2.7.1.35). Catalysed by pyridoxine kinase: BCM27_13350.
* L-Cysteine => [Enzyme]-S-sulfanylcysteine. [Enzyme]-cysteine + L-Cysteine <=> [Enzyme]-S-sulfanylcysteine + L-Alanine (R07460, EC 2.8.1.7). Catalysed by cysteine desulfurase: BCM27_16770.
* Reduced FMN => Dimethylbenzimidazole. Reduced FMN + Oxygen <=> Dimethylbenzimidazole + D-Erythrose 4-phosphate + H2O (R09083, EC 1.13.11.79). Catalysed by 5,6-dimethylbenzimidazole synthase: BCM27_10890.
* 7,8-Dihydrobiopterin => Tetrahydrobiopterin. Tetrahydrobiopterin + NADP+ <=> 7,8-Dihydrobiopterin + NADPH + H+ (R11765, EC 1.5.1.3). Catalysed by dihydrofolate reductase: BCM27_11275.
* THF-polyglutamate <=> THF-polyglutamate. ATP + THF-polyglutamate(n) + L-Glutamate <=> ADP + Orthophosphate + THF-polyglutamate(n+1) (R04241, EC 6.3.2.17). Catalysed by dihydrofolate synthase / folylpolyglutamate synthase: BCM27_10655.

[Modules complete in this genome]
* Tetrahydrofolate biosynthesis, GTP => THF (M00126)
* Adenine ribonucleotide biosynthesis, IMP => ADP,ATP (M00049)
* Pyrimidine ribonucleotide biosynthesis, UMP => UDP/UTP,CDP/CTP (M00052)
* NAD biosynthesis, aspartate => quinolinate => NAD (M00115)
* Coenzyme A biosynthesis, pantothenate => CoA (M00120)
* Biotin biosynthesis, pimeloyl-ACP/CoA => biotin (M00123)
* Siroheme biosynthesis, glutamyl-tRNA => siroheme (M00846)
* Lipoic acid biosynthesis, plants and bacteria, octanoyl-ACP => dihydrolipoyl-E2/H (M00881)
* Heme biosynthesis, bacteria, glutamyl-tRNA => coproporphyrin III => heme (M00926)
* Pyridoxal phosphate biosynthesis, R5P + glyceraldehyde-3P + glutamine => pyridoxal-P (M00916)
